One subsystem of EMBL GEMs Granulicatella adiacens ATCC 49175, a genome-scale metabolic model of Granulicatella adiacens ATCC 49175: 5 reactions and 4 genes.
The model file names no subsystems; reactions are grouped by the subsystem or pathway that their identifiers have in BiGG, VMH, KEGG or MetaCyc, so a group may be only a fragment of its pathway.

- Chorismate → Prephenate in the cytosol. Chorismate mutase (EC 5.4.99.5), encoded by WP_005605384.1 or K8O88_RS05125.
- H+ + Prephenate → CO2 + H2O + Phenylpyruvate in the cytosol. Prephenate dehydratase (EC 4.2.1.91), encoded by K8O88_RS05125.
- CoA + Phenylpyruvate + Ferredoxin (oxidized form 4:2) ⇌ CO2 + H+ + Phenylacetyl-CoA + Ferredoxin (reduced form 4:2) in the cytosol. Indolepyruvate ferredoxin oxidoreductase (phenylpyvurate), no gene assigned.
- 2-Oxoglutarate + L-Phenylalanine ⇌ L-Glutamate + Phenylpyruvate in the cytosol. Phenylalanine transaminase (EC 2.6.1.9), encoded by K8O88_RS02130 or K8O88_RS02525.
- 2-Oxoglutarate + L-Tyrosine ⇌ 3-(4-Hydroxyphenyl)pyruvate + L-Glutamate in the cytosol. Tyrosine transaminase (EC 2.6.1.1, 2.6.1.5, 2.6.1.57), encoded by K8O88_RS02525.

Genes: WP_005605384.1, K8O88_RS05125, K8O88_RS02130, K8O88_RS02525

Subsystem: Tyrosine, Tryptophan, and Phenylalanine Metabolism